Leptospira interrogans serovar Lai str. 56601 SEED model (ModelSEED/ProjectNotebooks): Pyridoxin (Vitamin B6) Biosynthesis
Organism: Leptospira interrogans serovar Lai str. 56601
6 reactions and 5 genes.

1. D-erythrose 4-phosphate:NAD+ oxidoreductase (rxn01331), EC 1.2.1.72
   H2O + NAD + D-Erythrose4-phosphate <-> NADH + 2 H+ + 4-Phosphoerythronate  (cytosol)
   Genes: peg.1704

2. pyridoxine 5'-phosphate synthase (rxn04070), EC 2.6.99.2
   1-deoxy-D-xylulose5-phosphate + 3-Amino-2-oxopropyl phosphate -> 2 H2O + Phosphate + 2 H+ + Pyridoxine phosphate  (cytosol)
   Genes: peg.1514

3. Pyridoxine 5-phosphate:oxygen oxidoreductase (deaminating) (rxn00209), EC 1.4.3.5
   O2 + Pyridoxine phosphate -> Pyridoxal phosphate + H2O2  (cytosol)
   Genes: peg.1166

4. Pyridoxamine-5'-phosphate:oxygen oxidoreductase (deaminating) (rxn00208), EC 1.4.3.5
   H2O + O2 + Pyridoxamine phosphate -> NH3 + Pyridoxal phosphate + H2O2  (cytosol)
   Genes: peg.1166

5. NAD-dependent threonine 4-phosphate dehydrogenase (rxn03951), EC 1.1.1.262
   NAD + 4-(Phosphonooxy)-threonine <-> NADH + H+ + 2-Amino-3-oxo-4-phosphonooxybutyrate  (cytosol)
   Genes: peg.800

6. O-Phospho-4-hydroxy-L-threonine:2-oxoglutarate aminotransferase (rxn03445), EC 2.6.1.52
   2-Oxoglutarate + 4-(Phosphonooxy)-threonine <-> L-Glutamate + 2-Oxo-3-hydroxy-4-phosphobutanoate  (cytosol)
   Genes: peg.367